SRR9274935.asm1 (Gibbons-Lab/2021_microbiome_course_data): PEP-dependent transporter
Organism: an organism or community that the file does not name
3 reactions and 2 genes.
The model file names no subsystems; reactions are grouped by the subsystem or pathway that their identifiers have in BiGG, VMH, KEGG or MetaCyc, so a group may be only a fragment of its pathway.

1. FUCpts
   L-fuculose [extracellular space] + Phosphoenolpyruvate [cytosol] -> L-Fuculose 1-phosphate [cytosol] + Pyruvate [cytosol]

2. GLCADpts
   Alpha D-glucose [extracellular space] + Phosphoenolpyruvate [cytosol] -> Alpha-D-glucose 6 phosphate [cytosol] + Pyruvate [cytosol]
   Genes: k141_19_110

3. D-sorbitol transport via PEP:Pyr PTS
   Phosphoenolpyruvate [cytosol] + D-Sorbitol [extracellular space] -> Pyruvate [cytosol] + D-Sorbitol 6-phosphate [cytosol]
   Genes: k141_18_70

Genes: k141_19_110, k141_18_70